Pathway: Tryptophan metabolism - Streptococcus pyogenes MGAS9429 (serotype M12)
KEGG pathway spk00380
Organism: Streptococcus pyogenes MGAS9429 (serotype M12) (Prokaryotes > Bacteria > Bacilli > Streptococcus)
Derived from the reference map by orthology, which does not show that the pathway is active here.
Class: Metabolism > Amino acid metabolism

Reactions:
(Indol-3-yl)acetamide => Indole-3-acetate. (Indol-3-yl)acetamide + H2O <=> Indole-3-acetate + Ammonia (R03096, EC 3.5.1.4). Catalysed by amidase: amiC (MGAS9429_Spy0761).
2-Oxoadipate => Glutaryl-CoA. 2-Oxoadipate + CoA + NAD+ <=> Glutaryl-CoA + CO2 + NADH + H+ (R01933, EC 1.2.1.-). Catalysed by dihydrolipoyl dehydrogenase: acoL (MGAS9429_Spy0869).
Acetoacetyl-CoA => Acetyl-CoA. 2 Acetyl-CoA <=> CoA + Acetoacetyl-CoA (R00238, EC 2.3.1.9). Catalysed by acetyl-CoA C-acetyltransferase: MGAS9429_Spy0121, MGAS9429_Spy0431, atoB (MGAS9429_Spy1339).
